A KEGG organism pathway
Organism: Demequina sp. TMPB413 (Prokaryotes > Bacteria > Actinomycetota > Demequina)
The steps and any description are KEGG's general ones. This genome's genes are matched to them by orthology.

[Reaction sequence 1]
1. D-Fructose 6-phosphate => D-Glucosamine 6-phosphate. L-Glutamine + D-Fructose 6-phosphate <=> L-Glutamate + D-Glucosamine 6-phosphate (R00768, EC 2.6.1.16). Catalysed by glutamine---fructose-6-phosphate transaminase (isomerizing): glmS (LGT36_000475).
2. D-Glucosamine 6-phosphate => alpha-D-Glucosamine 1-phosphate. alpha-D-Glucosamine 1-phosphate <=> D-Glucosamine 6-phosphate (R02060, EC 5.4.2.10). Catalysed by phosphoglucosamine mutase: glmM (LGT36_000455).
3. alpha-D-Glucosamine 1-phosphate => N-Acetyl-alpha-D-glucosamine 1-phosphate. Acetyl-CoA + alpha-D-Glucosamine 1-phosphate <=> CoA + N-Acetyl-alpha-D-glucosamine 1-phosphate (R05332, EC 2.3.1.157). Catalysed by bifunctional UDP-N-acetylglucosamine pyrophosphorylase / glucosamine-1-phosphate N-acetyltransferase: glmU (LGT36_008830).
4. N-Acetyl-alpha-D-glucosamine 1-phosphate => UDP-N-acetyl-alpha-D-glucosamine. UTP + N-Acetyl-alpha-D-glucosamine 1-phosphate <=> Diphosphate + UDP-N-acetyl-alpha-D-glucosamine (R00416, EC 2.7.7.23). Catalysed by bifunctional UDP-N-acetylglucosamine pyrophosphorylase / glucosamine-1-phosphate N-acetyltransferase: glmU.
5. UDP-N-acetyl-alpha-D-glucosamine => UDP-N-acetyl-3-(1-carboxyvinyl)-D-glucosamine. Phosphoenolpyruvate + UDP-N-acetyl-alpha-D-glucosamine <=> UDP-N-acetyl-3-(1-carboxyvinyl)-D-glucosamine + Orthophosphate (R00660, EC 2.5.1.7). Catalysed by UDP-N-acetylglucosamine 1-carboxyvinyltransferase: murA (LGT36_002550).
6. UDP-N-acetyl-3-(1-carboxyvinyl)-D-glucosamine => UDP-N-acetylmuramate. UDP-N-acetylmuramate + NAD+ <=> UDP-N-acetyl-3-(1-carboxyvinyl)-D-glucosamine + NADH + H+ (R03191, EC 1.3.1.98). Catalysed by UDP-N-acetylmuramate dehydrogenase: LGT36_000035. Alternatively: UDP-N-acetylmuramate + NADP+ <=> UDP-N-acetyl-3-(1-carboxyvinyl)-D-glucosamine + NADPH + H+ (R03192, EC 1.3.1.98). Catalysed by UDP-N-acetylmuramate dehydrogenase: LGT36_000035.

[Reaction sequence 2]
1. alpha-D-Glucose => alpha-D-Glucose 6-phosphate. ATP + alpha-D-Glucose <=> ADP + alpha-D-Glucose 6-phosphate (R01786, EC 2.7.1.2). Catalysed by glucokinase: LGT36_000765, LGT36_004315. Alternatively: Polyphosphate + alpha-D-Glucose <=> Polyphosphate + alpha-D-Glucose 6-phosphate (R02189, EC 2.7.1.63). Catalysed by polyphosphate glucokinase: LGT36_004010.
2. alpha-D-Glucose 6-phosphate => D-Glucose 1-phosphate. D-Glucose 1-phosphate <=> alpha-D-Glucose 6-phosphate (R00959, EC 5.4.2.2). Catalysed by phosphoglucomutase: pgm (LGT36_010925).
3. D-Glucose 1-phosphate => UDP-glucose. UTP + D-Glucose 1-phosphate <=> Diphosphate + UDP-glucose (R00289, EC 2.7.7.9). Catalysed by UTP--glucose-1-phosphate uridylyltransferase: LGT36_012240.

[Reaction sequence 3]
1. D-Glucose 1-phosphate => dTDP-glucose. dTTP + D-Glucose 1-phosphate <=> Diphosphate + dTDP-glucose (R02328, EC 2.7.7.24). Catalysed by glucose-1-phosphate thymidylyltransferase: rfbA (LGT36_011425).
2. dTDP-glucose => dTDP-4-oxo-6-deoxy-D-glucose. dTDP-glucose <=> dTDP-4-oxo-6-deoxy-D-glucose + H2O (R06513, EC 4.2.1.46). Catalysed by dTDP-glucose 4,6-dehydratase: rfbB (LGT36_011410).
3. dTDP-4-oxo-6-deoxy-D-glucose <=> dTDP-4-dehydro-beta-L-rhamnose (R06514, EC 5.1.3.13). Catalysed by dTDP-4-dehydrorhamnose 3,5-epimerase: LGT36_011415.
4. dTDP-4-dehydro-beta-L-rhamnose => dTDP-L-rhamnose. dTDP-L-rhamnose + NADP+ <=> dTDP-4-dehydro-beta-L-rhamnose + NADPH + H+ (R02777, EC 1.1.1.133). Catalysed by dTDP-4-dehydrorhamnose reductase: rfbD (LGT36_011420).

[Reaction sequence 4]
1. D-Fructose 6-phosphate <=> D-Mannose 6-phosphate. D-Mannose 6-phosphate <=> D-Fructose 6-phosphate (R00772, EC 5.3.1.8). Catalysed by mannose-6-phosphate isomerase: manA (LGT36_009155).
2. D-Mannose 6-phosphate <=> D-Mannose 1-phosphate (R01818, EC 5.4.2.8). Catalysed by phosphomannomutase: LGT36_001095, LGT36_008210.
3. D-Mannose 1-phosphate => GDP-mannose. GTP + D-Mannose 1-phosphate <=> Diphosphate + GDP-mannose (R00885, EC 2.7.7.13). Catalysed by mannose-1-phosphate guanylyltransferase: LGT36_008305.

[Reaction sequence 5]
1. UDP-glucose <=> UDP-alpha-D-galactose (R00291, EC 5.1.3.2). Catalysed by UDP-glucose 4-epimerase: galE (LGT36_001690), LGT36_011400, LGT36_013705.
2. UDP-alpha-D-galactose <=> UDP-alpha-D-galactofuranose (R00505, EC 5.4.99.9). Catalysed by UDP-galactopyranose mutase: glf (LGT36_008105).

[Further reactions]
UDP-2-acetamido-3-amino-2,3-dideoxy-alpha-D-glucuronate => UDP-2,3-diacetamido-2,3-dideoxy-alpha-D-glucuronate. Acetyl-CoA + UDP-2-acetamido-3-amino-2,3-dideoxy-alpha-D-glucuronate <=> CoA + UDP-2,3-diacetamido-2,3-dideoxy-alpha-D-glucuronate (R10100, EC 2.3.1.201). Catalysed by UDP-2-acetamido-3-amino-2,3-dideoxy-glucuronate N-acetyltransferase: LGT36_013580.
UDP-glucose => UDP-glucuronate. UDP-glucose + H2O + 2 NAD+ <=> UDP-glucuronate + 2 NADH + 2 H+ (R00286, EC 1.1.1.22). Catalysed by UDPglucose 6-dehydrogenase: LGT36_003440, LGT36_003465, LGT36_009150.
alpha-D-Galactose => alpha-D-Galactose 1-phosphate. ATP + alpha-D-Galactose <=> ADP + alpha-D-Galactose 1-phosphate (R01092, EC 2.7.1.6). Catalysed by galactokinase: LGT36_000810, galK (LGT36_001695).
UDP-N-acetyl-alpha-D-glucosamine <=> UDP-N-acetyl-D-mannosamine (R00420, EC 5.1.3.14). Catalysed by UDP-N-acetylglucosamine 2-epimerase (non-hydrolysing): wecB (LGT36_013645).
D-Glucose 1-phosphate => ADP-glucose. ATP + D-Glucose 1-phosphate <=> Diphosphate + ADP-glucose (R00948, EC 2.7.7.27). Catalysed by glucose-1-phosphate adenylyltransferase: glgC (LGT36_005665).
alpha-D-Glucose 6-phosphate <=> D-Fructose 6-phosphate (R13199, EC 5.3.1.9). Catalysed by glucose-6-phosphate isomerase: pgi (LGT36_002040), LGT36_005255.
UDP-L-arabinose <=> UDP-L-arabinofuranose (R09009, EC 5.4.99.9). Catalysed by UDP-galactopyranose mutase: glf.
D-Fructose => D-Fructose 6-phosphate. ATP + D-Fructose <=> ADP + D-Fructose 6-phosphate (R00760, EC 2.7.1.4). Catalysed by fructokinase: LGT36_008635.

This pathway is Biosynthesis of nucleotide sugars - Demequina sp. TMPB413.
KEGG pathway dem01250
Class: Pathway map

[Modules complete in this genome]
UDP-Glc biosynthesis, Glc => UDP-Glc (M00549)
dTDP-L-Rha biosynthesis, Glc-1P => dTDP-L-Rha (M00793)
UDP-GlcNAc biosynthesis, prokaryotes, Fru-6P => UDP-GlcNAc (M00909)
UDP-MurNAc biosynthesis, Fru-6P => UDP-MurNAc (M00995)
UDP-Galf biosynthesis, UDP-Glc => UDP-Galf (M01004)
GDP-Man biosynthesis, Fru-6P => GDP-Man (M01000)
